One subsystem of Caulobacter crescentus CB15 SEED model (ModelSEED/ProjectNotebooks), a genome-scale metabolic model of Caulobacter vibrioides CB15: 4 reactions and 3 genes.

1. ATP:L-glutamate 5-phosphotransferase, EC 2.7.2.11
   ATP + L-Glutamate + H+ ⇌ ADP + L-Glutamyl 5-phosphate  (cytosol)
   Genes: peg.313

2. L-Glutamate-5-semialdehyde:NADP+ 5-oxidoreductase (phosphorylationg), EC 1.2.1.41
   NADPH + L-Glutamyl 5-phosphate → NADP + Phosphate + L-Glutamate5-semialdehyde  (cytosol)
   Genes: peg.3404

3. L-Proline:NAD+ 5-oxidoreductase, EC 1.5.1.2
   NAD + L-Proline ⇌ NADH + H+ + 1-Pyrroline-5-carboxylate  (cytosol)
   Genes: peg.493

4. L-Proline:NADP+ 5-oxidoreductase, EC 1.5.1.2
   NADP + L-Proline ⇌ NADPH + H+ + 1-Pyrroline-5-carboxylate  (cytosol)
   Genes: peg.493

Subsystem: Proline Synthesis